Biosynthesis of nucleotide sugars - Flagellimonas ulvae
KEGG pathway fue01250
Organism: Flagellimonas ulvae (Prokaryotes > Bacteria > Bacteroidota > Flagellimonas)
Genes are placed on KEGG's reference pathway by orthology. The organism may not use every step.
Only part of this genome's gene assignments is listed here.
Class: Pathway map

Reactions:
* D-Fructose 6-phosphate => D-Glucosamine 6-phosphate. L-Glutamine + D-Fructose 6-phosphate <=> L-Glutamate + D-Glucosamine 6-phosphate (R00768, EC 2.6.1.16). Catalysed by glutamine---fructose-6-phosphate transaminase (isomerizing): glmS (ACOKFD_10860).
* UDP-N-acetyl-alpha-D-glucosamine => UDP-N-acetyl-3-(1-carboxyvinyl)-D-glucosamine. Phosphoenolpyruvate + UDP-N-acetyl-alpha-D-glucosamine <=> UDP-N-acetyl-3-(1-carboxyvinyl)-D-glucosamine + Orthophosphate (R00660, EC 2.5.1.7). Catalysed by UDP-N-acetylglucosamine 1-carboxyvinyltransferase: murA (ACOKFD_01975).
* Sedoheptulose 7-phosphate <=> D-glycero-beta-D-manno-Heptose 7-phosphate (R05645, EC 5.3.1.28). Catalysed by D-sedoheptulose 7-phosphate isomerase: lpcA (ACOKFD_07925).
* Sedoheptulose 7-phosphate <=> D-glycero-alpha-D-manno-Heptose 7-phosphate (R09769, EC 5.3.1.28). Catalysed by D-sedoheptulose 7-phosphate isomerase: lpcA.
* UDP-glucose <=> UDP-alpha-D-galactose (R00291, EC 5.1.3.2). Catalysed by UDP-glucose 4-epimerase: galE (ACOKFD_16500).
